One subsystem of Path2Models BMID000000140903, a genome-scale metabolic model of Desulfotomaculum ruminis (strain ATCC 23193 / DSM 2154 / NCIB 8452 / DL): 11 reactions and 8 genes.
The model assigns no subsystems; reactions are grouped by the KEGG pathway of their KEGG reaction, so a group may be only a fragment of its pathway. Arrows are two-way because the pipeline did not curate directions.

reaction | equation | compartment | EC | gene rule | PMID
Biotinyl-5'-AMP:apo-[carboxylase] ligase (AMP-forming) | H(+) + AMP + Holo-[carboxylase] <-> biotinyl-5'-AMP + Apo-[carboxylase] | intracellular | 6.3.4.10, 6.3.4.11, 6.3.4.15, 6.3.4.9 | Desru_0246 | -
biotin:CoA ligase (AMP-forming) | H(+) + ATP + biotin <-> diphosphate(3-) + biotinyl-5'-AMP | intracellular | 6.2.1.11, 6.3.4.10, 6.3.4.11, 6.3.4.15, 6.3.4.9 | Desru_0246 | -
dethiobiotin:sulfur sulfurtransferase | 2 H(+) + dethiobiotin(1-) + 2 S-adenosyl-L-methionine + 2 e(-) + a sulfur acceptor <-> biotin + 2 5'-deoxyadenosine + 2 L-methionine zwitterion | intracellular | 2.8.1.6 | Desru_0244 or Desru_1634 or Desru_2192 | -
3-hydroxyglutaryl-[acp]-methyl-ester:NADP+ oxidoreductase | H(+) + NADPH + 3-Ketoglutaryl-[acp] methyl ester <-> NADP(+) + 3-Hydroxyglutaryl-[acp] methyl ester | intracellular | 1.1.1.100 | Desru_0885 or Desru_1733 | -
3-hydroxyglutaryl-[acp]-methyl-ester hydro-lyase | H2O + Enoylglutaryl-[acp] methyl ester <-> 3-Hydroxyglutaryl-[acp] methyl ester | intracellular | 4.2.1.59 | Desru_3649 | -
3-hydroxypimeloyl-[acp]-methyl-ester:NADP+ oxidoreductase | H(+) + NADPH + 3-Ketopimeloyl-[acp] methyl ester <-> NADP(+) + 3-Hydroxypimeloyl-[acp] methyl ester | intracellular | 1.1.1.100 | Desru_0885 or Desru_1733 | -
3-hydroxypimeloyl-[acp]-methyl-ester hydro-lyase | H2O + Enoylpimeloyl-[acp] methyl ester <-> 3-Hydroxypimeloyl-[acp] methyl ester | intracellular | 4.2.1.59 | Desru_3649 | -
S-Adenosyl-L-methionine:8-amino-7-oxononanoate aminotransferase | 8-amino-7-oxononanoic acid zwitterion + S-adenosyl-L-methionine <-> 7,8-diaminononanoate cation + S-adenosyl-4-methylthio-2-oxobutanoate | intracellular | 2.6.1.62 | - | -
7,8-Diaminononanoate:carbon-dioxide cyclo-ligase | 3 H(+) + dethiobiotin(1-) + ADP + phosphate <-> 7,8-diaminononanoate cation + CO(2) + ATP | intracellular | 6.3.3.3 | - | -
glutaryl-[acp]-methyl-ester:malonyl-[acyl-carrier protein] C-acyltransferase (decarboxylating) | CO(2) + holo-[acyl-carrier protein] + 3-Ketopimeloyl-[acp] methyl ester <-> carboxyacetyl-[acyl-carrier protein] + Glutaryl-[acp] methyl ester | intracellular | 2.3.1.179, 2.3.1.41 | Desru_1735 | -
malonyl-[acyl-carrier protein]-methyl-ester:malonyl-[acyl-carrier protein] C-acyltransferase | CO(2) + holo-[acyl-carrier protein] + 3-Ketoglutaryl-[acp] methyl ester <-> carboxyacetyl-[acyl-carrier protein] + Malonyl-[acp] methyl ester | intracellular | 2.3.1.179, 2.3.1.41 | Desru_1735 | -

Genes: Desru_0246, Desru_0244, Desru_1634, Desru_2192, Desru_0885, Desru_1733, Desru_3649, Desru_1735

Subsystem: Biotin metabolism